One subsystem of Lactobacillus plantarum strain SF2A35B (Tjmoutinho/Lactobacillus), a genome-scale metabolic model of Lactiplantibacillus plantarum: 16 reactions and 3 genes.
The model file names no subsystems; reactions are grouped by the subsystem or pathway that their identifiers have in BiGG, VMH, KEGG or MetaCyc, so a group may be only a fragment of its pathway.

reaction | equation | compartment | EC | gene rule | PMID
L-Glutamate:tRNA(Glu) ligase (AMP-forming) | ATP + L-Glutamate + tRNA-Glu → PPi + AMP + H+ + L-Glutamyl-tRNA-Glu | cytosol | 6.1.1.17, 6.1.1.24 | 1590_._174_._peg_._1463 | -
precorrin-8X methylmutase | 2 H+ + Cobalt-precorrin 8 ⇌ Cobyrinate | cytosol | 5.4.1.2, 5.4.99.60 | 1590_._174_._peg_._1378 | -
Precorrin 8X 11,12-methylmutase | 3 H+ + Precorrin 8 ⇌ Hydrogenobyrinate | cytosol | 5.4.1.2, 5.4.99.61 | 1590_._174_._peg_._1378 | -
protoheme ferro-lyase (protoporphyrin-forming) | Protoporphyrin + Fe2+ ⇌ Heme + 2 H+ | cytosol | 4.99.1.1 | 1590_._174_._peg_._683 | -
Nicotinate-nucleotide:dimethylbenzimidazole phospho-D-ribosyltransferase | Nicotinate ribonucleotide + Dimethylbenzimidazole → H+ + Niacin + alpha-Ribazole 5'-phosphate | cytosol | 2.4.2.21 | - | -
alpha-ribazole 5-phosphate phosphatase | H2O + alpha-Ribazole 5'-phosphate → Phosphate + alpha-Ribazole | cytosol | 3.1.3.73 | - | -
Adenosylcobalamin 5'-phosphate synthase | alpha-Ribazole + Adenosylcobinamide-GDP → H+ + GMP + Calomide | cytosol | 2.7.8.26 | - | -
ATP:cobinamide Cobeta-adenosyltransferase | ATP + H+ + Cobinamide → Triphosphate + Adenosyl cobinamide | cytosol | 2.5.1.17 | - | -
rxn04413 | GTP + Adenosyl cobinamide → GDP + H+ + Adenosyl cobinamide phosphate | cytosol | 2.7.1.156 | - | -
Adenosyl cobinamide phosphate guanyltransferase | GTP + Adenosyl cobinamide phosphate → PPi + H+ + Adenosylcobinamide-GDP | cytosol | 2.7.7.62 | - | -
Protoporphyrinogen-IX:oxygen oxidoreductase | 6 H2O + 2 Protoporphyrin → 3 O2 + 2 ProtoporphyrinogenIX | cytosol | 1.3.3.4 | - | -
Coproporphyrinogen:oxygen oxidoreductase(decarboxylating) | 2 H2O + 2 CO2 + ProtoporphyrinogenIX → O2 + 2 H+ + CoproporphyrinogenIII | cytosol | 1.3.3.3 | - | -
Uroporphyrinogen-III carboxy-lyase | 4 CO2 + CoproporphyrinogenIII → 4 H+ + UroporphyrinogenIII | cytosol | 4.1.1.37 | - | -
S-Adenosyl-L-methionine:uroporphyrin-III C-methyltransferase | 2 S-Adenosyl-L-methionine + UroporphyrinogenIII → 2 S-Adenosyl-homocysteine + H+ + Precorrin 2 | cytosol | 2.1.1.107 | - | -
S-Adenosyl-L-methionine:uroporphyrin-III C-methyltransferase | NAD + Precorrin 2 → NADH + 2 H+ + Sirohydrochlorin | cytosol | 1.3.1.76 | - | -
S-Adenosyl-L-methionine:uroporphyrin-III C-methyltransferase | Sirohydrochlorin + Fe2+ → 2 H+ + Siroheme | cytosol | 4.99.1.4 | - | -

Subsystem: Porphyrin and chlorophyll metabolism